AGORA 1.03 Clostridium botulinum A str. ATCC 3502: Lysine metabolism
Organism: Clostridium botulinum A str. ATCC 3502
9 reactions and 7 genes.

reaction | equation | compartment | EC | gene rule | PMID
ACCOALYS2: Lysine biosynthesis AAA pathway 2/AcetylCoA to Lysine | N2-Acetyl-L-aminoadipyl-delta-phosphate + NADPH -> N2-Acetyl-L-aminoadipate semialdehyde + NADP+ + phosphate | cytosol | - | g.1398.peg.2288 | -
ACEDIPIT: Acetyl-L,L-diaminopimelate aminotransferase | 2-Oxoglutarate + N6-Acetyl-LL-2,6-diaminoheptanedioate <-> N Acetyl L 2 amino 6 oxopimelate + L-glutamate(1-) | cytosol | - | g.1398.peg.2836 | -
DAPDAi: N-acetyl-L,L-diaminopimelate deacetylase irreversible | H2O + N6-Acetyl-LL-2,6-diaminoheptanedioate -> LL-2,6-Diaminoheptanedioate + acetate | cytosol | - | g.1398.peg.824 or g.1398.peg.305 | -
DAPE: diaminopimelate epimerase | LL-2,6-Diaminoheptanedioate <-> meso-2,6-Diaminoheptanedioate | cytosol | 5.1.1.7 | g.1398.peg.249 | -
DAPDC: diaminopimelate decarboxylase | meso-2,6-Diaminoheptanedioate + H+ -> CO2 + L-lysinium(1+) | cytosol | 4.1.1.20 | g.1398.peg.2982 | -
LYSDC: lysine decarboxylase | H+ + L-lysinium(1+) -> 1,5-Diaminopentane + CO2 | cytosol | 4.1.1.18 | g.1398.peg.2933 | -
DHDPS: dihydrodipicolinate synthase | L-Aspartate 4-semialdehyde + pyruvate -> 2,3-Dihydrodipicolinate + 2 H2O + H+ | cytosol | - | - | -
DHDPRy: dihydrodipicolinate reductase (NADPH) | 2,3-Dihydrodipicolinate + H+ + NADPH -> NADP+ + 2,3,4,5-Tetrahydrodipicolinate | cytosol | 1.3.1.26 | - | -
L2A6ODs: L-2-Amino-6-oxopimelate conversion to 2,3,4,5-Tetrahydrodipicolinate (spontaneous) | L-2-Amino-6-oxopimelate -> H2O + H+ + 2,3,4,5-Tetrahydrodipicolinate | cytosol | - | unknown gene | -